Staphylococcus_aureus_subsp._aureus_JH9_SEED_model (yw595/SEED): genome-scale metabolic model of Staphylococcus aureus subsp. aureus JH9
File Seed359786.3.xml in the GitHub repository yw595/SEED.

The model has 1171 reactions, 1192 metabolites and 664 genes. Metabolites by compartment: cytosol 1007, extracellular 185.

Subsystems (reactions, genes):
- Reactions with no subsystem: 599, 239
- Exchange and demand reactions: 93, 0
- Fatty Acid Biosynthesis FASII: 33, 12
- Purine conversions: 30, 18
- pyrimidine conversions: 29, 18
- Folate Biosynthesis: 17, 10
- Methionine Biosynthesis: 16, 12
- TCA Cycle: 15, 20
- Branched-Chain Amino Acid Biosynthesis: 12, 9
- De Novo Purine Biosynthesis: 11, 12
- Heme and Siroheme Biosynthesis: 11, 11
- Coenzyme A Biosynthesis: 10, 9
- Mevalonate Branch of Isoprenoid Biosynthesis: 9, 8
- Tryptophan synthesis: 9, 8
- Arginine Biosynthesis: 8, 8
- Isoleucine degradation: 8, 11
- Riboflavin, FMN and FAD metabolism: 8, 5
- Menaquinone and Phylloquinone Biosynthesis: 8, 9
- Histidine Biosynthesis: 8, 9
- n-Phenylalkanoic acid degradation: 8, 5
- Formaldehyde assimilation: Ribulose monophosphate pathway: 8, 11
- Common Pathway For Synthesis of Aromatic Compounds (DAHP synthase to chorismate): 7, 7
- Glutamine, Glutamate, Aspartate and Asparagine Biosynthesis: 7, 8
- Lysine Biosynthesis DAP Pathway: 7, 7
- Sialic Acid Metabolism: 6, 9
- Glycolysis and Gluconeogenesis: 6, 6
- NAD and NADP cofactor biosynthesis global: 6, 6
- Glycerol and Glycerol-3-phosphate Uptake and Utilization: 6, 6
- Pyruvate metabolism II: acetyl-CoA, acetogenesis from pyruvate: 6, 9
- Deoxyribose and Deoxynucleoside Catabolism: 6, 6
- Biotin biosynthesis: 6, 6
- Thiamin biosynthesis: 6, 6
- Pentose phosphate pathway: 5, 5
- Arginine and Ornithine Degradation: 5, 5
- Valine degradation: 5, 5
- Glycolate, glyoxylate interconversions: 5, 3
- MLST: 5, 5
- Acetoin, butanediol metabolism: 4, 3
- Lactose and Galactose Uptake and Utilization: 4, 4
- Phenylalanine and Tyrosine Branches from Chorismate: 4, 3
- Leucine Degradation and HMG-CoA Metabolism: 4, 4
- Histidine Degradation: 4, 4
- Pyruvate metabolism I: anaplerotic reactions, PEP: 4, 4
- Threonine and Homoserine Biosynthesis: 4, 5
- Fermentations: Mixed acid: 3, 5
- Butanol Biosynthesis: 3, 4
- Sucrose utilization: 3, 2
- Inositol catabolism: 3, 1
- Serine Biosynthesis: 3, 3
- Pyruvate Alanine Serine Interconversions: 3, 5
- Sucrose Metabolism: 3, 2
- Proline, 4-hydroxyproline uptake and utilization: 3, 2
- Alanine biosynthesis: 3, 5
- Glycerolipid and Glycerophospholipid Metabolism in Bacteria: 3, 8
- Macromolecule biosynthesis: 3, 100
- Threonine degradation: 2, 2
- CMP-N-acetylneuraminate Biosynthesis: 2, 3
- Maltose and Maltodextrin Utilization: 2, 2
- Pyridoxin (Vitamin B6) Biosynthesis: 2, 2
- D-Tagatose and Galactitol Utilization: 2, 3
- Polyamine Metabolism: 2, 2
- Proline Synthesis: 2, 1
- Teichoic and lipoteichoic acids biosynthesis: 2, 2
- Pterin biosynthesis: 2, 1
- Methylcitrate cycle: 2, 2
- Beta-Glucoside Metabolism: 2, 1
- Glycine cleavage system: 2, 4
- Protection from Reactive Oxygen Species: 2, 3
- Methylglyoxal Metabolism: 2, 2
- Threonine anaerobic catabolism gene cluster: 2, 2
- Choline and Betaine Uptake and Betaine Biosynthesis: 2, 1
- Phenylalanine synthesis: 2, 2
- D-ribose utilization: 2, 2
- Isoprenoid Biosynthesis: 2, 1
- Fermentations: Lactate: 2, 3
- Mannose Metabolism: 2, 3
- Acetyl-CoA fermentation to Butyrate: 1, 2
- Dihydroxyacetone kinases: 1, 1
- Methicillin resistance in Staphylococci: 1, 1
- Mannitol Utilization: 1, 1
- Lysine degradation: 1, 1
- Fructose utilization: 1, 2
- Protein Acetylation and Deacetylation in Bacteria: 1, 2
- Chitin and N-acetylglucosamine utilization: 1, 1
- Hexitol degradation: 1, 1
- Calvin-Benson cycle: 1, 1
- Murein hydrolase regulation and cell death: 1, 2
- Glu-tRNA(Gln) transamidation: 1, 1
- Inorganic Sulfur Assimilation: 1, 1
- N-linked Glycosylation in Bacteria: 1, 1
- D-gluconate and ketogluconates metabolism: 1, 1
- One-carbon metabolism by tetrahydropterines: 1, 1
- Ubiquinone Biosynthesis: 1, 2
- Trehalose Uptake and Utilization: 1, 1
- Serine-glyoxylate cycle: 1, 1
- Propanediol utilization: 1, 1
- Coenzyme B12 biosynthesis: 1, 1
- Chorismate Synthesis: 1, 1
- Aromatic amino acid degradation: 1, 1
- Urea decomposition: 1, 3

Biomass reaction Biomass: 35.2379 H2O + 40.0531 ATP + 0.0142796 NAD + 0.0142796 NADP + 0.0142796 CoA + 0.0142796 FAD + 0.0142796 Pyridoxal phosphate + 0.0142796 S-Adenosyl-L-methionine + 0.303346 L-Glutamate + 0.0142796 Mn2+ + 0.475734 Glycine + 0.0142796 Zn2+ + 0.310965 L-Alanine + 0.0655116 GTP + 0.376206 L-Lysine + 0.172388 L-Aspartate + 0.0142796 Sulfate + 0.224771 L-Arginine + 0.0403616 CTP + 0.303346 L-Glutamine + 0.251915 L-Serine + 0.0142796 Cu2+ + 0.13191 L-Methionine + 0.0436068 UTP + 0.0142796 Ca2+ + 0.0633359 L-Tryptophan + 0.20477 L-Phenylalanine + 0.129053 L-Tyrosine + 0.0661932 L-Cysteine + 0.0142796 Cl- + 0.403826 L-Leucine + 0.0132301 dATP + 0.095242 L-Histidine + 0.18715 L-Proline + 0.172388 L-Asparagine + 0.0142796 Co2+ + 0.357634 L-Valine + 0.217152 L-Threonine + 0.0142796 Calomide + 0.0142796 K+ + 0.0142796 Riboflavin + 0.00647687 dGTP + 0.0142796 Mg_Mg + 0.0142796 Spermidine + 0.314298 L-Isoleucine + 0.00647687 dCTP + 0.0132301 TTP + 0.00185936 Bactoprenyl diphosphate + 0.0142796 Fe2+ + 0.0142796 fe3 + 0.00185936 tcam + 0.0142796 ACP + 0.0142796 2-Demethylmenaquinone 8 + 0.0142796 Menaquinone 8 + 0.00185936 Peptidoglycan polymer (n subunits) + 0.00185936 glycerol teichoic acid (n=45), linked, unsubstituted + 0.00185936 glycerol teichoic acid (n=45), linked, D-ala substituted + 0.00185936 glycerol teichoic acid (n=45), linked, glucose substituted + 0.00185936 Stearoyllipoteichoic acid (n=24), linked, unsubstituted + 0.00185936 Isoheptadecanoyllipoteichoic acid (n=24), linked, unsubstituted + 0.00185936 Anteisoheptadecanoyllipoteichoic acid (n=24), linked, unsubstituted + 0.00185936 Stearoyllipoteichoic acid (n=24), linked, glucose substituted + 0.00185936 Isoheptadecanoyllipoteichoic acid (n=24), linked, glucose substituted + 0.00185936 Anteisoheptadecanoyllipoteichoic acid (n=24), linked, glucose substituted + 0.00185936 Stearoyllipoteichoic acid (n=24), linked, N-acetyl-D-glucosamine + 0.00185936 Isoheptadecanoyllipoteichoic acid (n=24), linked, N-acetyl-D-glucosamine + 0.00185936 Anteisoheptadecanoyllipoteichoic acid (n=24), linked, N-acetyl-D-glucosamine + 0.00185936 Stearoyllipoteichoic acid (n=24), linked, D-alanine substituted + 0.00185936 Isoheptadecanoyllipoteichoic acid (n=24), linked, D-alanine substituted + 0.00185936 Anteisoheptadecanoyllipoteichoic acid (n=24), linked, D-alanine substituted + 0.017548 Stearoylcardiolipin (B. subtilis) + 0.017548 Isoheptadecanoylcardiolipin (B. subtilis) + 0.017548 Anteisoheptadecanoylcardiolipin (B. subtilis) + Protein biosynthesis + DNA replication + RNA transcription <=> 40 ADP + 39.9857 Phosphate + 0.163408 PPi + 40 H+ + 0.0142796 Dimethylbenzimidazole + 0.0142796 Cobinamide + Biomass + 0.0142796 apo-ACP + 0.00743743 Peptidoglycan polymer (n-1 subunits)